AGORA2 Escherichia coli KTE60: Geraniol degradation
Organism: Escherichia coli KTE60
4 reactions and 9 genes.

- Geranyl diphosphate + H2O <=> (3R)-Linalool + Diphosphate in the cytosol. geranyl-diphosphate diphosphate-lyase [(3R)-linalool-forming], encoded by WP_001295939.1 or A1SS_RS06045.
- H2O + NAD+ + trans-Citral <=> Geranic acid + 2 H+ + NADH in the cytosol. geranial:NAD+ oxidoreductase, encoded by A1SS_RS13190 or WP_001289179.1 or WP_000799949.1.
- 3-Hydroxy-5-methylhex-4-enoyl-CoA + NAD+ <=> 5-Methyl-3-oxo-4-hexenoyl-CoA + H+ + NADH in the cytosol. 3-hydroxy-5-methylhex-4-enoyl-CoA:NAD+ oxidoreductase, encoded by A1SS_RS10960 or A1SS_RS18375.
- 3-Hydroxy-3-(4-methylpent-3-en-1-yl)glutaryl-CoA <=> 7-Methyl-3-oxo-6-octenoyl-CoA + Acetate in the cytosol. 3-hydroxy-3-(4-methylpent-3-en-1-yl)glutaryl-CoA acetate-lyase, encoded by A1SS_RS14275 or WP_000224714.1.

Genes: WP_001295939.1, A1SS_RS06045, A1SS_RS13190, WP_001289179.1, WP_000799949.1, A1SS_RS10960, A1SS_RS18375, A1SS_RS14275, WP_000224714.1